Primary amine metabolism in Escherichia coli 93 0056
Subsystem of AGORA2 Escherichia coli 93 0056, a genome-scale metabolic model of Escherichia coli 93 0056, version 2.01. It holds 3 reactions and 4 genes.

1. Octopamine hydro-lyase (deaminating)
   p-Hydroxyphenylethanolamine ⇌ (4-hydroxyphenyl)acetaldehyde + Ammonium  (cytosol)
   Genes: EC930056_RS10325 or WP_000174589.1

2. NADH:trimethylamine-N-oxide oxidoreductase, irreversible
   FAD + H2O + trimethylamine → FADH2 + H+ + Trimethylamine N-oxide  (cytosol)
   Genes: EC930056_RS18185 or EC930056_RS12535

3. NADH:trimethylamine-N-oxide oxidorductase, irreversible
   2 H+ + NADH + Trimethylamine N-oxide → H2O + NAD+ + trimethylamine  (cytosol)
   Genes: EC930056_RS12535 or EC930056_RS18185

Genes: EC930056_RS18185, EC930056_RS12535, EC930056_RS10325, WP_000174589.1